AGORA2 Escherichia coli 2872800: Xenobiotics metabolism
Organism: Escherichia coli 2872800
35 reactions and 39 genes.

1. 2-Aryl-2-methylmalonate carboxy-lyase (AMMCL)
   2-Aryl-2-methylmalonate + H+ ⇌ 2-Arylpropionate + CO2  (cytosol)
   Genes: WP_001283499.1 or EC2872800_RS10560

2. alcophosphamide:NAD+ oxidoreductase (APOR)
   Aldophosphamide + H+ + NADH ⇌ Alcophosphamide + NAD+  (cytosol)
   Genes: WP_001349988.1 or EC2872800_RS04090 or EC2872800_RS16090 or EC2872800_RS21045 or EC2872800_RS20100 or WP_000737340.1 or EC2872800_RS00705

3. 2-carboxybenzaldehyde dehydrogenase (CBZALDDH)
   H2O + NAD+ + o-Formylbenzoic acid ⇌ 2 H+ + NADH + Phthalate  (cytosol)
   Genes: WP_000799956.1 or WP_001289162.1 or EC2872800_RS04750

4. Cyclohexylamine:oxygen oxidoreductase (deaminating) (CHAOR)
   Cyclohexylamine + H2O + O2 → Cyclohexanone + Hydrogen peroxide + Ammonium  (cytosol)
   Genes: WP_024173301.1 or EC2872800_RS09430

5. (1-Hydroxycyclohexan-1-yl)acetyl-CoA cyclohexanone-lyase (HCHACHL)
   (1-Hydroxycyclohexan-1-yl)acetyl-CoA ⇌ Acetyl-CoA + Cyclohexanone + H+  (cytosol)
   Genes: EC2872800_RS20885 or WP_001013499.1

6. cis-3-Chloro-2-propene-1-ol:NAD+ oxidoreductase (CLPOR)
   cis-3-Chloro-2-propene-1-ol + NAD+ ⇌ cis-3-Chloroallyl aldehyde + H+ + NADH  (cytosol)
   Genes: EC2872800_RS16090 or EC2872800_RS04090 or WP_001349988.1 or EC2872800_RS00705 or WP_000737340.1 or EC2872800_RS20100 or EC2872800_RS21045

7. Cephalosporin-C acetylhdrolase (CSPRNAH)
   Cephalosporin C + H2O ⇌ Acetate + Deacetylcephalosporin C + H+  (cytosol)
   Genes: WP_001296987.1

8. Malonyl-CoA:3,4-dichloroaniline N-malonyltransferase (DCAMT)
   3,4-Dichloroaniline + Malonyl-CoA ⇌ N-(3,4-Dichlorophenyl)-malonamate + CoA  (cytosol)
   Genes: WP_000187905.1 or EC2872800_RS20175

9. Dichloromethane chloride-lyase (chloride-hydrolysing) (DCMTHCL)
   Dichloromethane + H2O ⇌ 2 Hydrochloric Acid + formaldehyde  (cytosol)
   Genes: WP_001388708.1 or EC2872800_RS06580 or EC2872800_RS03020

10. formaldehyde:NAD+ oxidoreductase (mycothiol-formylating) (FALDOR)
   formaldehyde + Mycothiol + NAD+ ⇌ H+ + NADH + S-Formylmycothiol  (cytosol)
   Genes: WP_001289162.1 or WP_000799956.1 or EC2872800_RS04750

11. 5,6-dihydro-5-fluorouracil amidohydrolase (DHFUAH)
   5,6-Dihydro-5-fluorouracil + H2O ⇌ alpha-Fluoro-beta-ureidopropionic acid + H+  (cytosol)
   Genes: EC2872800_RS07105 or EC2872800_RS01270

12. 5-deoxy-5-fluorocytidine aminohydrolase (DOFCAH)
   5-Deoxy-5-fluorocytidine + H2O + H+ ⇌ 5-Deoxy-5-fluorouridine + Ammonium  (cytosol)
   Genes: EC2872800_RS19735

13. N-Formimino-L-aspartate iminohydrolase (FASPIH)
   H2O + N-Formimino-L-aspartate ⇌ N-Formyl-L-aspartate + Ammonium  (cytosol)
   Genes: EC2872800_RS19800

14. ATP:5-fluorodeoxyuridine 5-phosphotransferase (FDOUPT)
   5-Fluorodeoxyuridine + ATP ⇌ 5-Fluorodeoxyuridine monophosphate + ADP  (cytosol)
   Genes: WP_001173673.1

15. ATP:5-fluorouridine 5-phosphotransferase (FUDNPT)
   5-Fluorouridine + ATP ⇌ 5-Fluorouridine monophosphate + ADP  (cytosol)
   Genes: WP_000808376.1 or EC2872800_RS08400

16. 5-fluorouridine monophosphate:diphosphate phospho-alpha-D-ribosyl-transferase (FUMNPRT)
   5-Fluorouracil + H+ + 5-Phospho-alpha-D-ribose 1-diphosphate ⇌ 5-Fluorouridine monophosphate + Diphosphate  (cytosol)
   Genes: WP_000334218.1 or EC2872800_RS11050

17. ATP:guanidinoethyyl-methyl-phosphate phosphotransferase (GEMPPT)
   ATP + Guanidinoethyl methyl phosphate ⇌ ADP + H+ + N-Phosphoguanidinoethyl methyl phosphate  (cytosol)
   Genes: EC2872800_RS09990

18. 4-Hydroxybenzoylformate carboxy-lyase (HBZLFCL)
   4-Hydroxybenzoylformate + H+ ⇌ 4-Hydroxybenzaldehyde (iJN746) + CO2  (cytosol)
   Genes: EC2872800_RS13290

19. Trichloroethanol:NAD+ Oxidoreductase (HMR_7038), EC 1.1.1.1
   Chloral Hydrate + H+ + NADH → Trichloroethanol + H2O + NAD+  (cytosol)
   Genes: EC2872800_RS00705 or WP_000737340.1 or EC2872800_RS21045 or EC2872800_RS20100 or EC2872800_RS16090 or EC2872800_RS04090 or WP_001349988.1

20. 4-Hydroxymethylsalicylaldehyde: NAD+ Oxidoreductase (HMSALDOR)
   2-Hydroxy-4-hydroxymethyl-benzaldehyde + H2O + NAD+ ⇌ 4-Hydroxymethylsalicylate + 2 H+ + NADH  (cytosol)
   Genes: WP_001289162.1 or WP_000799956.1 or EC2872800_RS04750

21. 1-Hydroxy-2-naphthaldehyde: NAD+ Oxidoreductase (HNALDOR)
   1-Hydroxy-2-naphthaldehyde + H2O + NAD+ ⇌ 1-Hydroxy-2-naphthoate + 2 H+ + NADH  (cytosol)
   Genes: WP_001289162.1 or WP_000799956.1 or EC2872800_RS04750

22. 2-hydroxy-6-oxocyclohexane-1-carbonyl-CoA hydrolase (decyclizing) (HOCHCCOAH)
   6-Oxo-2-hydroxycyclohexane-1-carboxyl-CoA + H2O ⇌ 3-Hydroxypimelyl-CoA + H+  (cytosol)
   Genes: EC2872800_RS11770 or EC2872800_RS20870

23. 4-hydroxy-5-phenyltetrahydro-1,3-oxazin-2-one:NAD+ oxidoreductase (HPTHOOR)
   4-Hydroxy-5-phenyltetrahydro-1,3-oxazin-2-one + NAD+ ⇌ 5-Phenyl-1,3-oxazinane-2,4-dione + H+ + NADH  (cytosol)
   Genes: EC2872800_RS00705 or WP_000737340.1 or EC2872800_RS20100 or EC2872800_RS21045 or EC2872800_RS16090 or WP_001349988.1 or EC2872800_RS04090

24. 3-Isopropylbut-3-enoyl-CoA thioesterase (IPBET)
   3-Isopropylbut-3-enoyl-CoA + H2O ⇌ 3-Isopropylbut-3-enoic acid + CoA + 2 H+  (cytosol)
   Genes: EC2872800_RS11770 or EC2872800_RS20870

25. 2-Ketocyclohexane-1-carboxyl-CoA Hydrolase (KCHCCOAH)
   2-Oxocyclohexane-1-carbonyl-CoA + H2O ⇌ 2 H+ + Pimeloyl-CoA  (cytosol)
   Genes: EC2872800_RS20870 or EC2872800_RS11770

26. ATP:5-methyldeoxycytidine-5-phosphate phosphotransferase (MDOCPPT)
   ATP + Deoxy-5-methylcytidylate ⇌ 5-Methyldeoxycytidine diphosphate + ADP  (cytosol)
   Genes: WP_000224573.1

27. 3-Methylsalicylaldehyde: NAD+ Oxidoreductase (MSALDOR)
   H2O + 2-Hydroxy-3-methylbenzaldehyde + NAD+ ⇌ 3-Methylsalicylate + 2 H+ + NADH  (cytosol)
   Genes: EC2872800_RS04750 or WP_000799956.1 or WP_001289162.1

28. 1-Naphthaldehyde: NAD+ Oxidoreductase (NPTHALDOR)
   1-Naphthaldehyde + H2O + NAD+ ⇌ alpha-Naphthoic acid + 2 H+ + NADH  (cytosol)
   Genes: EC2872800_RS04750 or WP_001289162.1 or WP_000799956.1

29. 2-Naphthaldehyde: NAD+ Oxidoreductase (NPTHLTOR)
   2-Naphthaldehyde + H2O + NAD+ ⇌ beta-Naphthoic acid + 2 H+ + NADH  (cytosol)
   Genes: WP_000799956.1 or WP_001289162.1 or EC2872800_RS04750

30. Penicillin hydrolase (PCNH)
   H2O + Penicillin ⇌ H+ + Penicilloic acid  (cytosol)
   Genes: EC2872800_RS01270 or EC2872800_RS07105

31. Penicillin G Hydrolase (PNCLNH)
   H2O + Penicillin G → Benzylpenicilloic acid + H+  (cytosol)
   Genes: EC2872800_RS07105 or EC2872800_RS01270

32. 2-phenyl-1,3-propanediol monocarbamate:NAD+ oxidoreductase (PPDMCOR)
   2-Phenyl-1,3-propanediol monocarbamate + NAD+ ⇌ 3-Carbamoyl-2-phenylpropionaldehyde + H+ + NADH  (cytosol)
   Genes: EC2872800_RS20100 or EC2872800_RS21045 or WP_000737340.1 or EC2872800_RS00705 or EC2872800_RS04090 or WP_001349988.1 or EC2872800_RS16090

33. trans-3-Chloro-2-propene-1-ol:NAD+ oxidoreductase (TCLPOR)
   NAD+ + trans-3-Chloro-2-propene-1-ol ⇌ H+ + NADH + trans-3-Chloroallyl aldehyde  (cytosol)
   Genes: EC2872800_RS00705 or EC2872800_RS20100 or EC2872800_RS21045 or WP_000737340.1 or EC2872800_RS16090 or WP_001349988.1 or EC2872800_RS04090

34. 6-thioinosine 5-monophosphate:NAD+ oxidoreductase (TIMNPOR)
   6-Thioinosine 5-monophosphate + H2O + NAD+ ⇌ 6-Thioxanthine 5-monophosphate + H+ + NADH  (cytosol)
   Genes: WP_001299507.1

35. ATP:viomycin O-phosphotransferase (VMCNPT)
   ATP + Viomycin ⇌ ADP + H+ + O-Phosphoviomycin  (cytosol)
   Genes: WP_000002907.1 or EC2872800_RS01885